Cardiolipin Biosynthesis CL(16:0/16:0/18:1(11Z)/22:5(4Z,7Z,10Z,13Z,16Z)) (SMP0077189, PW078205)

Organism: Bos taurus
Category: Metabolite Pathway / Metabolic
Propagated by homology from SMP0026991

Reactions
1. NADH + Dihydroxyacetone phosphate + Hydrogen Ion => NAD + Glycerol 3-phosphate; enzyme: Glycerol-3-phosphate dehydrogenase [NAD(+)], cytoplasmic (GPD1)
2. Palmityl-CoA + Glycerol 3-phosphate => Coenzyme A + LPA(16:0/0:0); enzyme: Dihydroxyacetone phosphate acyltransferase (GNPAT)
3. Palmityl-CoA + LPA(16:0/0:0) => Coenzyme A + PA(16:0/16:0); enzyme: 1-acyl-sn-glycerol-3-phosphate acyltransferase delta (AGPAT4)
4. Transport: PA(16:0/16:0) [Mitochondrial Outer Membrane] => PA(16:0/16:0) [Mitochondrial Inner Membrane]
5. Cytidine triphosphate + PA(16:0/16:0) => Pyrophosphate + CDP-DG(16:0/16:0); enzyme: Phosphatidate cytidylyltransferase 2 (CDS2); EC 2.7.7.41
6. Glycerol 3-phosphate + CDP-DG(16:0/16:0) => Cytidine monophosphate + PGP(16:0/16:0); enzyme: CDP-diacylglycerol--glycerol-3-phosphate 3-phosphatidyltransferase, mitochondrial (PGS1); EC 2.7.8.5
7. Water + PGP(16:0/16:0) => PG(16:0/16:0) + Phosphate; enzyme: Protein tyrosine phosphatase, mitochondrial 1 (PTPMT1)
8. PG(16:0/16:0) + CDP-DG(18:1(11Z)/22:5(4Z,7Z,10Z,13Z,16Z)) => Cytidine monophosphate + CL(16:0/16:0/18:1(11Z)/22:5(4Z,7Z,10Z,13Z,16Z)); enzyme: CRLS1 protein (CRLS1)

Linked pathways
Glycolysis via Dihydroxyacetone phosphate

Proteins
Glycerol-3-phosphate dehydrogenase [NAD(+)], cytoplasmic (GPD1, Q5EA88); Phosphatidate cytidylyltransferase 2 (CDS2, A0JNC1); Dihydroxyacetone phosphate acyltransferase (GNPAT, A4IF87); CDP-diacylglycerol--glycerol-3-phosphate 3-phosphatidyltransferase, mitochondrial (PGS1, Q2KJ28); CRLS1 protein (CRLS1, A5PJS7); Protein tyrosine phosphatase, mitochondrial 1 (PTPMT1, Q2NKZ7); 1-acyl-sn-glycerol-3-phosphate acyltransferase delta (AGPAT4, Q5E9R2)

Metabolites
CDP-DG(16:0/16:0); CDP-DG(18:1(11Z)/22:5(4Z,7Z,10Z,13Z,16Z)); CL(16:0/16:0/18:1(11Z)/22:5(4Z,7Z,10Z,13Z,16Z)); Coenzyme A; Cytidine monophosphate; Cytidine triphosphate; Dihydroxyacetone phosphate; Glycerol 3-phosphate; Hydrogen Ion; LPA(16:0/0:0); NAD; NADH; PA(16:0/16:0); PG(16:0/16:0); PGP(16:0/16:0); Palmityl-CoA; Phosphate; Pyrophosphate; Water

Summary
Cardiolipin (CL) is an important component of the inner mitochondrial membrane where it constitutes about 20% of the total lipid composition. It is essential for the optimal function of numerous enzymes that are involved in mitochondrial energy metabolism. (Wikipedia) Cardiolipin biosynthesis occurs mainly in the mitochondria, but there also exists an alternative synthesis route for CDP-diacylglycerol that takes place in the endoplasmic reticulum. This second route may supplement this pathway. All membrane-localized enzymes are coloured dark green in the image. First, dihydroxyacetone phosphate (or glycerone phosphate) from glycolysis is used by the cytosolic enzyme glycerol-3-phosphate dehydrogenase [NAD(+)] to synthesize sn-glycerol 3-phosphate. Second, the mitochondrial outer membrane enzyme glycerol-3-phosphate acyltransferase esterifies an acyl-group to the sn-1 position of sn-glycerol 3-phosphate to form 1-acyl-sn-glycerol 3-phosphate (lysophosphatidic acid or LPA). Third, the enzyme 1-acyl-sn-glycerol-3-phosphate acyltransferase converts LPA into phosphatidic acid (PA or 1,2-diacyl-sn-glycerol 3-phosphate) by esterifying an acyl-group to the sn-2 position of the glycerol backbone. PA is then transferred to the inner mitochondrial membrane to continue cardiolipin synthesis. Fourth, magnesium-dependent phosphatidate cytidylyltransferase catalyzes the conversion of PA into CDP-diacylglycerol. Fifth, CDP-diacylglycerol--glycerol-3-phosphate 3-phosphatidyltransferase synthesizes phosphatidylglycerophosphate (PGP). Sixth, phosphatidylglycerophosphatase and protein-tyrosine phosphatase dephosphorylates PGP to form phosphatidylglycerol (PG). Last, cardiolipin synthase catalyzes the synthesis of cardiolipin by transferring a phosphatidyl group from a second CDP-diacylglycerol to PG. It requires a divalent metal cation cofactor.

References
PMID 22409430, PMID 16305752, PMID 19393038